A KEGG organism pathway
Organism: Serratia marcescens SM39 (Prokaryotes > Bacteria > Enterobacteria > Serratia)
The steps and any description are KEGG's general ones. This genome's genes are matched to them by orthology.

Interactions and regulation (reference wiring, genes placed by orthology):
- Key: -> activation, -| inhibition, => induced expression, =| repressed expression, --- binding, -+- dissociation, ..> indirect effect, -/- lost interaction, ... state change.
- C18G peptide -> phoQ
- phoQ -> phoP
- phoP => SM39_0311 [pagP]; arnB; arnC; arnA; arnD; arnT; arnE; arnF
- SM39_4293 [prtC]/SM39_1845 [prtC] -| LL-37
- pmrB -> pmrA
- pmrA => arnB; arnC; arnA; arnD; arnT; arnE; arnF; SM39_1668 [eptA]
- sapA --- sapB
- sapD --- sapB
- sapF --- sapC
- cutF -> cpxA
- cpxA -> cpxR
- cpxR => amiA group (amiA, amiB, amiC, SM39_2708 [amiABC]); SM39_1648 [ldtA_B_C_E]; degP; dsbA/SM39_3452 [dsbA]/SM39_0301 [dsbA]; ppiA
- sdeX/SM39_1922 [acrA] --- sdeY/SM39_1921 [acrB]/SM39_1958 [acrB]
- the complex of sdeX/SM39_1922 [acrA] + sdeY/SM39_1921 [acrB]/SM39_1958 [acrB] --- tolC
- lpxA -> KDO2-lipid A

Genes:
- phoQ (SM39_1492): sensory histidine kinase in two-component regulatory system with PhoP [K07637; EC 2.7.13.3]
- phoP (SM39_1493): DNA-binding response regulator in two-component regulatory system with PhoQ [K07660]
- eptB (SM39_4369): phosphoethanolamine transferase [K12975; EC 2.7.8.42]
- SM39_0311: putative lipid A palmitoyl transferase precursor [K12973; EC 2.3.1.251]
- arnB (SM39_1615): uridine 5'-(beta-1-threo-pentapyranosyl-4-ulosediphosphate) aminotransferase, PLP-dependent [K07806; EC 2.6.1.87]
- arnC (SM39_1616): undecaprenyl phosphate-L-Ara4FN transferase [K10012; EC 2.4.2.53]
- arnA (SM39_1617): fused UDP-L-Ara4N formyltransferase/UDP-GlcAC-4'-decarboxylase [K10011; EC 2.1.2.13, 1.1.1.305]
- arnD (SM39_1618): putative polysaccharide deacetylase [K13014; EC 3.5.1.-]
- arnT (SM39_1619): 4-amino-4-deoxy-L-arabinose transferase [K07264; EC 2.4.2.43]
- arnE (SM39_1620): subunit of ArnE/ArnF undecaprenyl-phosphate-alpha-L-Ara4N flippase [K12962]
- arnF (SM39_1621): subunit of ArnE/ArnF undecaprenyl-phosphate-alpha-L-Ara4N flippase [K12963]
- pmrB (SM39_4761): two-component system sensor kinase [K07643; EC 2.7.13.3]
- pmrA (SM39_4762): two-component system response regulator [K07771]
- SM39_1668: putative sulfatase [K03760; EC 2.7.8.43]
- sapA (SM39_2060): predicted antimicrobial peptide transporter subunit [K19226]
- sapB (SM39_2061): peptide ABC transporter, permease protein [K19227]
- sapC (SM39_2062): peptide ABC transporter, permease protein [K19228]
- sapD (SM39_2063): peptide ABC transporter, ATP-binding protein [K19229]
- sapF (SM39_2064): predicted antimicrobial peptide transporter subunit [K19230]
- SM39_4293: serralysin precursor [K01406; EC 3.4.24.40]
- SM39_1845: extracellular metalloproteinase [K01406; EC 3.4.24.40]
- cutF (SM39_3358): copper homeostasis lipoprotein [K06079]
- cpxA (SM39_4571): two-component system sensor kinase [K07640; EC 2.7.13.3]
- cpxR (SM39_4572): two-component system response regulator [K07662]
- amiA (SM39_3075): probable N-acetylmuramoyl-L-alanine amidase [K01448; EC 3.5.1.28]
- amiB (SM39_4707): N-acetylmuramoyl-L-alanine amidase II [K01448; EC 3.5.1.28]
- amiC (SM39_3414): N-acetylmuramoyl-L-alanine amidase [K01448; EC 3.5.1.28]
- SM39_2708: N-acetylmuramoyl-L-alanine amidase [K01448; EC 3.5.1.28]
- SM39_1648: putative exported protein [K19236]
- degP (SM39_0104): serine endoprotease [K04771; EC 3.4.21.107]
- SM39_3452: putative thiol:disulfide interchange protein [K03673; EC 1.8.4.15]
- SM39_0301: thiol:disulfide interchange protein [K03673; EC 1.8.4.15]
- dsbA (SM39_4503): periplasmic protein disulfide isomerase I [K03673; EC 1.8.4.15]
- ppiA (SM39_4037): peptidyl-prolyl cis-trans isomerase A [K03767; EC 5.2.1.8]
- sdeX (SM39_0449): multidrug efflux pump SdeX [K03585]
- SM39_1922: multidrug efflux protein [K03585]
- sdeY (SM39_0448): multidrug efflux pump SdeY [K18138]
- SM39_1921: multidrug efflux system protein [K18138]
- SM39_1958: aminoglycoside/multidrug efflux system [K18138]
- tolC (SM39_3705): transport channel [K12340]
- lpxA (SM39_3376): UDP-N-acetylglucosamine acyltransferase [K00677; EC 2.3.1.129]

Name of this pathway: Cationic antimicrobial peptide (CAMP) resistance - Serratia marcescens SM39
KEGG pathway smar01503
Class: Human Diseases > Drug resistance: antimicrobial

Cationic antimicrobial peptides (CAMPs) play an important role in host defense against microbial infection and are key components of the innate immune response. These are found among all classes of life ranging from prokaryotes to humans. In addition to the natural peptides, thousands of synthetic variants have been produced. CAMPs weaken the integrity of the bacterial inner and outer membranes and subsequently kill bacterial cells. On the other hand, bacteria have developed a number of mechanisms against CAMPs. These resistance mechanisms include decreased affinity to CAMPs by substitution of anionic cell surface constituents with cationic molecules; biosynthesis and crosslinking of cell envelope components; external trapping mechanisms that bind or neutralize the CAMPs by direct secretion of proteins, or the release of CAMPs binding molecules from the host cell surface; membrane efflux pumps; and production of peptidases.
